Path2Models BMID000000140743: Reactions with no subsystem (part 1 of 5)
Organism: Cellulomonas flavigena (strain ATCC 482 / DSM 20109 / NCIB 8073 / NRS 134)
667 reactions and 522 genes.

reaction | equation | compartment | EC | gene rule | PMID
MNXR4427_i: methanol:hydrogen-peroxide oxidoreductase | 2 H2O + formaldehyde <=> methanol + hydrogen peroxide | intracellular | 1.11.1.21, 1.11.1.6, 1.11.1.7 | Cfla_1622 or Cfla_2924 | -
MNXR14767_i: Cystathionine L-homocysteine-lyase (deaminating) | H2O + cystathionine <=> homocysteine zwitterion + NH4(+) + pyruvate | intracellular | 4.4.1.8 | Cfla_0099 | -
MNXR1067_i: R07641 | 2 H(+) + carbamoyl phosphate(2-) + 2 ADP + phosphate <=> NH4(+) + 2 ATP + bicarbonate | intracellular | 6.3.4.16, 6.3.5.5 | MetaCyc_GHDJ_1047_MONOMER or MetaCyc_GHDJ_1877_MONOMER or MetaCyc_GHDJ_1876_MONOMER | -
MNXR48675_i: biotin-carboxyl-carrier-protein:carbon-dioxide ligase (ADP-forming) | ATP + bicarbonate + Holo-[carboxylase] <=> Carboxybiotin-carboxyl-carrier protein + ADP + phosphate | intracellular | 6.3.4.14 | Cfla_1034 | -
MNXR48676_i: Acetyl-CoA:carbon-dioxide ligase (ADP-forming) | acetyl-CoA(4-) + Carboxybiotin-carboxyl-carrier protein <=> malonyl-CoA(5-) + Holo-[carboxylase] | intracellular | 6.4.1.2 | Cfla_1034 | -
MNXR61852_i | H(+) + ADP + phosphate + malonyl-CoA <=> acetyl-CoA(4-) + ATP + bicarbonate | intracellular | 6.4.1.2 | MetaCyc_GHDJ_1054_MONOMER | -
MNXR20175_i | H(+) + a carboxylated-biotinylated [BCCP dimer] + ADP + phosphate <=> ATP + bicarbonate + a biotinylated [BCCP dimer] | intracellular | 6.3.4.14 | - | -
MNXR62331_i | H(+) + NADH(2-) + bicarbonate + propanoyl-CoA <=> CoA + H2O + NAD(+) + (S)-methylmalonate semialdehyde | intracellular | 1.2.1.27 | MetaCyc_GHDJ_1550_MONOMER | -
RXN-14056 | (R)-methylmalonate-semialdehyde <=> (S)-methylmalonate semialdehyde | intracellular | - | - | -
MNXR4132_i: pyruvate:NAD+ 2-oxidoreductase (CoA-acetylating) | CoA + pyruvate + NAD(+) <=> NADH(2-) + CO(2) + acetyl-CoA(4-) | intracellular | 1.2.1.-, 1.2.1.51, 1.2.4.1, 1.8.1.4, 2.3.1.12 | Cfla_1032 or Cfla_1337 or Cfla_1721 or Cfla_2100 or Cfla_2147 or Cfla_3380 or Cfla_3381 or Cfla_3382 or Cfla_3399 or MetaCyc_GHDJ_2183_MONOMER | -
MNXR22346_i | H2O + 3-[(3aS,4S,5R,7aS)-5-hydroxy-7a-methyl-1-oxo-octahydro-1H-inden-4-yl]-3-oxopropanoyl-CoA <=> H(+) + 3-[(3aS,4S,5R,7aS)-5-hydroxy-7a-methyl-1-oxo-octahydro-1H-indene-4-carboxylate + acetyl-CoA(4-) | intracellular | 3.1.2.- | - | -
MNXR38024_i | H(+) + CoA + mycothiol <=> acetyl-CoA(4-) + desacetylmycothiol | intracellular | 2.3.1.189 | MetaCyc_GHDJ_2860_MONOMER | -
MNXR8812_i: acetyl-CoA:phosphinothricin N-acetyltransferase | H(+) + CoA + N-acetylphosphinatothricinate(2-) <=> acetyl-CoA(4-) + phosphinothricin(1-) | intracellular | 2.3.1.183 | MetaCyc_GHDJ_390_MONOMER or MetaCyc_GHDJ_3521_MONOMER or MetaCyc_GHDJ_3709_MONOMER | -
MNXR63000_i | H(+) + CoA + H2O + N-acetylglutaminylglutamine <=> acetyl-CoA(4-) + 2 L-glutamine zwitterion | intracellular | - | - | -
MNXR63875_i | a biotinylated [BCCP dimer] + malonyl-CoA <=> a carboxylated-biotinylated [BCCP dimer] + acetyl-CoA(4-) | intracellular | 6.4.1.2 | - | -
MNXR61995_i | CoA + 3-oxo-fatty acyl-CoA(4-) <=> acetyl-CoA(4-) + a 2,3,4-saturated fatty acyl CoA | intracellular | 2.3.1.16 | MetaCyc_GHDJ_1752_MONOMER or MetaCyc_GHDJ_2987_MONOMER | -
MNXR64197_i | H2O + a 2,3,4-saturated fatty acyl CoA <=> H(+) + CoA + a 2,3,4-saturated fatty acid | intracellular | 3.1.2.2 | - | -
MNXR61858_i | diphosphate(3-) + AMP + a 2,3,4-saturated fatty acyl CoA <=> CoA + ATP + a 2,3,4-saturated fatty acid | intracellular | 6.2.1.3 | - | -
MNXR61857_i | an oxidized electron-transfer flavoprotein + a 2,3,4-saturated fatty acyl CoA <=> a reduced electron-transfer flavoprotein + a trans-2-enoyl-CoA | intracellular | 1.3.8.- | MetaCyc_GHDJ_1984_MONOMER or MetaCyc_GHDJ_2985_MONOMER or MetaCyc_GHDJ_3675_MONOMER | -
MNXR20413_i | an oxidized electron-transfer flavoprotein + glutaryl-CoA(5-) <=> a reduced electron-transfer flavoprotein + trans-glutaconyl-CoA | intracellular | 1.3.8.- | - | -
MNXR20180_i | crotonoyl-CoA(4-) + a reduced electron-transfer flavoprotein <=> an oxidized electron-transfer flavoprotein + butanoyl-CoA | intracellular | 1.3.8.1 | - | -
MNXR63112_i | an oxidized electron-transfer flavoprotein + decanoyl-CoA <=> a reduced electron-transfer flavoprotein + trans-dec-2-enoyl-CoA | intracellular | 1.3.8.7 | MetaCyc_GHDJ_1984_MONOMER or MetaCyc_GHDJ_2985_MONOMER or MetaCyc_GHDJ_3675_MONOMER | -
MNXR62459_i | an oxidized electron-transfer flavoprotein + a medium-chain 2,3,4-saturated fatty acyl CoA <=> a reduced electron-transfer flavoprotein + a medium-chain trans-2,3-dehydroacyl-CoA | intracellular | 1.3.8.7 | MetaCyc_GHDJ_1984_MONOMER or MetaCyc_GHDJ_2985_MONOMER or MetaCyc_GHDJ_3675_MONOMER | -
MNXR36760_i | an oxidized electron-transfer flavoprotein + 2-methylbutanoyl-CoA <=> a reduced electron-transfer flavoprotein + 2-methylbut-2-enoyl-CoA | intracellular | 1.3.8.5 | - | -
MNXR64201_i | H2O + 2-methylbut-2-enoyl-CoA <=> 2-methyl-3-hydroxybutyryl-CoA | intracellular | 4.2.1.17 | MetaCyc_GHDJ_296_MONOMER | -
MNXR61443_i | H(+) + NADH(2-) + 2-methylacetoacetyl-CoA(4-) <=> 2-methyl-3-hydroxybutyryl-CoA + NAD(+) | intracellular | 1.1.1.178 | MetaCyc_GHDJ_3411_MONOMER | -
MNXR595_i: 2-Oxoglutarate dehydrogenase complex | CoA + 2-oxoglutarate + NAD(+) <=> NADH(2-) + CO(2) + succinyl-CoA(5-) | intracellular | 1.2.1.52, 1.2.4.2, 1.8.1.4, 2.3.1.61 | Cfla_1032 or Cfla_1219 or Cfla_1337 or Cfla_2100 or Cfla_2101 | -
MNXR48458_i: 2-oxoglutarate:[dihydrolipoyllysine-residue succinyltransferase]-lipoyllysine 2-oxidoreductase (decarboxylating, acceptor-succinylating) | 2 H(+) + 2-oxoglutarate + Enzyme N6-(lipoyl)lysine <=> CO(2) + [Dihydrolipoyllysine-residue succinyltransferase] S-succinyldihydrolipoyllysine | intracellular | 1.2.4.2 | Cfla_1032 or Cfla_1219 or Cfla_1337 or Cfla_2100 or Cfla_2101 | -
MNXR5662_i: RXN-13158.c | NAD(+) + (2R,3S)-3-isopropylmalate(2-) <=> NADH(2-) + CO(2) + 4-methyl-2-oxopentanoate | intracellular | 1.1.1.85 | Cfla_1167 or MetaCyc_GHDJ_1184_MONOMER | -
MNXR61998_i | H(+) + 4-methyl-2-oxopentanoate + an [apo BCAA dehydrogenase E2 protein] N6-lipoyl-L-lysine <=> a [apo BCAA dehydrogenase E2 protein] N6-S-[3-methylbutanoyl]dihydrolipoyl-L-lysine + CO(2) | intracellular | 1.2.4.4 | MetaCyc_GHDJ_3436_MONOMER | -
MNXR20554_i | (S)-3-methyl-2-oxovalerate + an [apo BCAA dehydrogenase E2 protein] N6-lipoyl-L-lysine <=> [lipoamide acyltransferase] N6-S-[2-methylbutanoyl]dihydrolipoyl-L-lysine + CO(2) | intracellular | 1.2.4.4 | MetaCyc_GHDJ_3436_MONOMER | -
MNXR37192_i | 2-methylbutanoyl-CoA + an [apo BCAA dehydrogenase E2 protein] N6-dihydrolipoyl-L-lysine <=> [lipoamide acyltransferase] N6-S-[2-methylbutanoyl]dihydrolipoyl-L-lysine + CoA | intracellular | 2.3.1.168 | - | -
MNXR61463_i | H(+) + 3-methyl-2-oxobutanoate + an [apo BCAA dehydrogenase E2 protein] N6-lipoyl-L-lysine <=> an [apo BCAA dehydrogenase E2 protein] N6-S-[2-methylpropanoyl]dihydrolipoyl-L-lysine + CO(2) | intracellular | 1.2.4.4 | MetaCyc_GHDJ_3436_MONOMER | -
MNXR19382_i | isobutyryl-CoA + an [apo BCAA dehydrogenase E2 protein] N6-dihydrolipoyl-L-lysine <=> an [apo BCAA dehydrogenase E2 protein] N6-S-[2-methylpropanoyl]dihydrolipoyl-L-lysine + CoA | intracellular | 2.3.1.168 | - | -
MNXR55224_i | H(+) + 1,4-dihydroxy-2-naphthoate + all-trans-Octaprenyl diphosphate <=> diphosphate(3-) + CO(2) + 2-demethylmenaquinol-8 | intracellular | 2.5.1.74 | MetaCyc_GHDJ_2774_MONOMER | -
MNXR710_i | H(+) + S-adenosyl-L-homocysteine + menaquinol-8 <=> S-adenosyl-L-methionine + 2-demethylmenaquinol-8 | intracellular | 2.1.1.163 | MetaCyc_GHDJ_2764_MONOMER | -
MNXR20781_i | S-adenosyl-L-methionine + an inactive ribonucleoside triphosphate reductase <=> an active ribonucleoside triphosphate reductase + 5'-deoxyadenosine + L-methionine zwitterion | intracellular | 1.97.1.- | MetaCyc_GHDJ_2813_MONOMER | -
MNXR49917_i | S-adenosyl-L-methionine + a reduced flavodoxin + a [formate C acetyltransferase]-glycine <=> a [formate C acetyltransferase]-glycin -2-yl radical + a flavodoxin semiquinone + 5'-deoxyadenosine + L-methionine zwitterion | intracellular | 1.97.1.4 | MetaCyc_GHDJ_1749_MONOMER | -
MNXR57577_i | 3 H(+) + 5'-deoxyadenosine + formate + L-methionine zwitterion + 4-amino-2-methyl-5-phosphonatomethylpyrimidine(2-) + carbon monoxide <=> S-adenosyl-L-methionine + 5-amino-1-(5-phosphonato-D-ribosyl)imidazol-3-ium | intracellular | 4.1.99.17 | - | -
MNXR36762_i | H(+) + 5-methoxy-2-methyl-3-octaprenylhydroquinone + S-adenosyl-L-homocysteine <=> S-adenosyl-L-methionine + 6-methoxy-2-octaprenylhydroquinone | intracellular | 2.1.1.201 | MetaCyc_GHDJ_2764_MONOMER | -
MNXR36761_i | H2O + NADP(+) + 6-methoxy-2-octaprenylhydroquinone <=> H(+) + 2-methoxy-6-(all-trans-octaprenyl)phenol + dioxygen + NADPH | intracellular | 1.14.13.- | - | -
MNXR26753_i | 2 plastoquinol-9 + dioxygen <=> 2 plastoquinone-9 + 2 H2O + 4 hnu | intracellular | 1.10.3.9 | MetaCyc_GHDJ_2753_MONOMER or MetaCyc_GHDJ_2762_MONOMER | -
MNXR22015_i | plastoquinol-9 + 9,9',15-tri-cis-zeta-carotene <=> plastoquinone-9 + 15,9'-di-cis-phytofluene | intracellular | 1.3.5.5 | MetaCyc_GHDJ_2938_MONOMER | -
MNXR22014_i | plastoquinol-9 + 15,9'-di-cis-phytofluene <=> plastoquinone-9 + 15-cis-phytoene | intracellular | 1.3.5.5 | MetaCyc_GHDJ_2938_MONOMER | -
MNXR21412_i | 2 plastoquinol-9 + 9,9',15-tri-cis-zeta-carotene <=> 2 plastoquinone-9 + 15-cis-phytoene | intracellular | 1.3.5.5 | MetaCyc_GHDJ_2938_MONOMER | -
MNXR62581_i | H(+) + plastoquinone-9 + NADPH <=> plastoquinol-9 + NADP(+) | intracellular | 1.6.5.2 | MetaCyc_GHDJ_3230_MONOMER | -
MNXR64080_i | H(+) + a cis-delta5-3-oxo-C24:1-[acp] + NADPH <=> a cis-delta5-3-hydroxyC24:1-[acp] + NADP(+) | intracellular | 1.1.1.100 | MetaCyc_GHDJ_1713_MONOMER | -
MNXR64056_i | H(+) + a cis,cis-delta7,25-3-oxo-C44:2-[acp] + NADPH <=> a cis,cis-delta7,25-3-hydroxyC44:2-[acp] + NADP(+) | intracellular | 1.1.1.100 | MetaCyc_GHDJ_1713_MONOMER | -
MNXR62742_i | H(+) + NADPH + a 3-oxo-docosapentaenoyl [acp] <=> NADP(+) + 3R-hydroxy-docosapentaenoyl [acp] | intracellular | 1.1.1.100 | MetaCyc_GHDJ_1713_MONOMER | -
MNXR22342_i | H(+) + NADPH + 3-[(3aS,4S,7aS)-7a-methyl-1,5-dioxo-octahydro-1H-inden-4-yl]propanoyl-CoA <=> 5-hydroxy-3-[(3aS,4S,5R,7aS)-7a-methyl-1,5-dioxo-octahydro-1H-inden-4-yl]propanoyl-CoA + NADP(+) | intracellular | 1.1.1.145 | - | -
MNXR62680_i | AH2 + (2E)-3-[(3aS,4S,5R,7aS)-5-hydroxy-7a-methyl-1-oxo-octahydro-1H-inden-4-yl]prop-2-enoyl-CoA <=> 5-hydroxy-3-[(3aS,4S,5R,7aS)-7a-methyl-1,5-dioxo-octahydro-1H-inden-4-yl]propanoyl-CoA + an oxidized electron acceptor | intracellular | 1.3.99.- | - | -
MNXR56677_i: succinate:acceptor oxidoreductase | AH2 + fumarate(2-) <=> succinate(2-) + an oxidized electron acceptor | intracellular | 1.3.99.1 | Cfla_1014 or Cfla_1015 or Cfla_1016 or Cfla_1017 or Cfla_1916 or Cfla_1917 or Cfla_1918 or MetaCyc_GHDJ_1117_MONOMER or MetaCyc_GHDJ_1947_MONOMER or MetaCyc_GHDJ_3382_MONOMER or MetaCyc_GHDJ_3600_MONOMER or MetaCyc_GHDJ_1027_MONOMER or MetaCyc_GHDJ_1948_MONOMER | -
MNXR62396_i | 2 H2O + chlorite + an oxidized electron acceptor <=> H(+) + perchlorate + AH2 | intracellular | 1.97.1.- | MetaCyc_GHDJ_1789_MONOMER | -
MNXR57803_i: Chlorite:acceptor oxidoreductase | H(+) + H2O + chlorite + an oxidized electron acceptor <=> AH2 + chlorate | intracellular | 1.97.1.1 | - | -
MNXR62055_i | H2O + 3-demethylubiquinol-8 + an oxidized electron acceptor <=> 5-methoxy-2-methyl-3-octaprenylhydroquinone + AH2 + dioxygen | intracellular | 1.14.-.- | - | -
MNXR56260_i: NADPH:acceptor oxidoreductase | H(+) + NADPH + an oxidized electron acceptor <=> AH2 + NADP(+) | intracellular | 1.6.99.1, 1.6.99.6 | MetaCyc_GHDJ_1140_MONOMER | -
MNXR56597_i: (R)-2-hydroxy-acid:acceptor 2-oxidoreductase | pyruvate + AH2 <=> (R)-lactate + an oxidized electron acceptor | intracellular | 1.1.99.6 | MetaCyc_GHDJ_1138_MONOMER or MetaCyc_GHDJ_1595_MONOMER or MetaCyc_GHDJ_2330_MONOMER | -
MNXR58323_i | 2 H2O + linoleate + an oxidized electron acceptor <=> AH2 + oleate + dioxygen | intracellular | 1.14.19.-, 1.14.19.6 | MetaCyc_GHDJ_1909_MONOMER or MetaCyc_GHDJ_2159_MONOMER | -
MNXR61977_i | 2 H(+) + 3 AH2 + heme b + 3 dioxygen <=> Fe(2+) + 3 H2O + biliverdin(2-) + carbon monoxide + 3 an oxidized electron acceptor | intracellular | 1.14.99.3 | MetaCyc_GHDJ_1068_MONOMER | -
MNXR56309_i: NADH:acceptor oxidoreductase | H(+) + NADH(2-) + an oxidized electron acceptor <=> AH2 + NAD(+) | intracellular | 1.6.99.3, 1.6.99.5 | MetaCyc_GHDJ_2754_MONOMER or MetaCyc_GHDJ_2756_MONOMER or MetaCyc_GHDJ_2758_MONOMER or MetaCyc_GHDJ_2750_MONOMER or MetaCyc_GHDJ_2751_MONOMER or MetaCyc_GHDJ_2755_MONOMER or MetaCyc_GHDJ_2757_MONOMER or MetaCyc_GHDJ_2759_MONOMER or MetaCyc_GHDJ_2761_MONOMER | -
MNXR63289_i | H(+) + 2-acetyllactate + an oxidized electron acceptor <=> CO(2) + butane-2,3-dione + AH2 | intracellular | - | - | -
MNXR63994_i | AH2 + (S)-DNPA <=> 5-Deoxodihydrokalafungin + an oxidized electron acceptor | intracellular | - | - | -
MNXR63676_i | AH2 + benzoylsuccinyl-CoA <=> 2-carboxymethyl-3-hydroxyphenylpropionyl-CoA + an oxidized electron acceptor | intracellular | - | MetaCyc_GHDJ_1751_MONOMER | -
MNXR62000_i | pyruvate + AH2 <=> (S)-lactate + an oxidized electron acceptor | intracellular | - | MetaCyc_GHDJ_1588_MONOMER | -
MNXR57578_i | 2 H(+) + 2-iminoacetate + 5'-deoxyadenosine + L-methionine zwitterion + 4-methylphenol + an oxidized electron acceptor <=> S-adenosyl-L-methionine + AH2 + L-tyrosine zwitterion | intracellular | 4.1.99.19 | - | -
MNXR1632_i | H(+) + S-adenosyl-L-homocysteine + ubiquinol-8 <=> S-adenosyl-L-methionine + 3-demethylubiquinol-8 | intracellular | 2.1.1.64 | MetaCyc_GHDJ_2541_MONOMER | -
MNXR19339_i | S-adenosyl-L-homocysteine + a protein c-terminal s-farnesyl-l-cysteine methyl ester <=> S-adenosyl-L-methionine + a protein c-terminal S-farnesyl-L-cysteine | intracellular | 2.1.1.100 | MetaCyc_GHDJ_428_MONOMER or MetaCyc_GHDJ_473_MONOMER or MetaCyc_GHDJ_1176_MONOMER | -
MNXR59168_i: S-adenosyl-L-methionine:tRNA 5-methylaminomethyl-2-thiouridine methyltransferase | H(+) + S-adenosyl-L-homocysteine + tRNA containing 5-methylaminomethyl-2-thiouridylate <=> S-adenosyl-L-methionine + a tRNA containing 5-aminomethyl-2-thiouridine | intracellular | 2.1.1.61 | MetaCyc_GHDJ_1123_MONOMER | -
MNXR24116_i | H(+) + S-adenosyl-L-homocysteine + a [protein]-N5-methyl-L-glutamine <=> S-adenosyl-L-methionine + a [protein]-L-glutamine | intracellular | - | MetaCyc_GHDJ_918_MONOMER or MetaCyc_GHDJ_1076_MONOMER | -
MNXR37816_i | H(+) + S-adenosyl-L-methionine + cobalt-precorrin-3 <=> S-adenosyl-L-homocysteine + cobalt-precorrin-4 | intracellular | 2.1.1.131 | MetaCyc_GHDJ_855_MONOMER | -
MNXR61488_i | S-adenosyl-L-methionine + rRNA <=> 2'-O-methyladenosine-containing rRNA + S-adenosyl-L-homocysteine | intracellular | 2.1.1.66 | MetaCyc_GHDJ_874_MONOMER | -
MNXR57541_i | H(+) + S-adenosyl-L-homocysteine + N1-methylguanine9 in tRNA <=> guanine9 in tRNA + S-adenosyl-L-methionine | intracellular | 2.1.1.221 | MetaCyc_GHDJ_1497_MONOMER or MetaCyc_GHDJ_3431_MONOMER | -
MNXR57540_i | H(+) + S-adenosyl-L-homocysteine + N1-methylguanine37 in tRNA <=> guanine37 in tRNA + S-adenosyl-L-methionine | intracellular | 2.1.1.228 | MetaCyc_GHDJ_1497_MONOMER or MetaCyc_GHDJ_3431_MONOMER | -
MNXR24845_i | S-adenosyl-L-homocysteine + N7-methylguanine46 in tRNA <=> guanine46 in tRNA + S-adenosyl-L-methionine | intracellular | 2.1.1.33 | MetaCyc_GHDJ_549_MONOMER | -
MNXR63990_i | 2 5'-deoxyadenosine + 2 L-methionine zwitterion + a [lipoyl-carrier protein] N6-lipoyl-L-lysine <=> 2 S-adenosyl-L-methionine + a [lipoyl-carrier protein] N6-octanoyl-L-lysine + 2 hydrogen sulfide | intracellular | 2.8.1.8 | MetaCyc_GHDJ_2143_MONOMER | -
MNXR62756_i | a [glycine-cleavage complex H protein] N6-octanoyl-L-lysine + lipoylprotein <=> a [lipoyl-carrier protein] N6-octanoyl-L-lysine + glycine cleavage system lipoyl carrier | intracellular | 2.3.1.- | - | -
MNXR63877_i | ATP + octanoate + lipoylprotein <=> diphosphate(3-) + AMP + a [lipoyl-carrier protein] N6-octanoyl-L-lysine | intracellular | - | - | -
MNXR63989_i | an octanoyl-[acp] + lipoylprotein <=> a [lipoyl-carrier protein] N6-octanoyl-L-lysine + holo-[acyl-carrier protein] | intracellular | 2.3.1.181 | MetaCyc_GHDJ_2141_MONOMER | -
MNXR37790_i | a 3-oxo-petroslinoyl-[acp] + CO(2) + holo-[acyl-carrier protein] <=> a Δ4-hexadecenoyl-[acp] + a malonyl-[acp] | intracellular | - | - | -
MNXR36778_i | a 3-oxo-cis-vaccenoyl-[acp] + CO(2) + holo-[acyl-carrier protein] <=> a palmitoleoyl-[acp] + a malonyl-[acp] | intracellular | 2.3.1.179 | - | -
MNXR37888_i | H2O + a palmitoleoyl-[acp] <=> H(+) + holo-[acyl-carrier protein] + palmitoleate | intracellular | 3.1.2.14 | - | -
MNXR37887_i | H2O + a palmitoyl-[acp] <=> H(+) + palmitate + holo-[acyl-carrier protein] | intracellular | 3.1.2.14 | - | -
MNXR63775_i | H2O + a stearoyl-[acp] <=> H(+) + stearate + holo-[acyl-carrier protein] | intracellular | 3.1.2.14 | - | -
MNXR37890_i | H(+) + cis-vaccenate + holo-[acyl-carrier protein] <=> a cis-vaccenoyl-[acp] + H2O | intracellular | 3.1.2.14 | - | -
MNXR23894_i | H(+) + a cis-vaccen-2-enoyl-[acp] + NADPH <=> a cis-vaccenoyl-[acp] + NADP(+) | intracellular | - | - | -
MNXR20969_i | H(+) + a 3-oxo-cis-Δ9-hexadecenoyl-[acp] + NADPH <=> a 3R-hydroxy cis Δ9-hexadecenoyl-[acp] + NADP(+) | intracellular | 1.1.1.100 | MetaCyc_GHDJ_1713_MONOMER | -
MNXR20970_i | a 3R-hydroxy cis Δ9-hexadecenoyl-[acp] <=> a trans-Δ3-cis-Δ9-hexadecenoyl-[acp] + H2O | intracellular | 4.2.1.59 | - | -
MNXR20971_i | H(+) + a trans-Δ3-cis-Δ9-hexadecenoyl-[acp] + NADPH <=> NADP(+) + a palmitoleoyl-[acp] | intracellular | 1.3.1.10 | - | -
MNXR23864_i | H(+) + NADPH + a 3-oxo-hexanoyl-[acp] <=> an (R)-3-hydroxyhexanoyl-[acp] + NADP(+) | intracellular | 1.1.1.100 | MetaCyc_GHDJ_1713_MONOMER | -
MNXR23865_i | H2O + a trans hex-2-enoyl-[acp] <=> an (R)-3-hydroxyhexanoyl-[acp] | intracellular | 4.2.1.59 | - | -
MNXR64086_i | H(+) + a cis-delta17-3-oxo-C36:1-[acp] + NADPH <=> a cis-delta17-3-hydroxyC36:1-[acp] + NADP(+) | intracellular | 1.1.1.100 | MetaCyc_GHDJ_1713_MONOMER | -
MNXR62733_i | H(+) + NADPH + 3-oxo-eicosatrienoyl-CoA <=> NADP(+) + 3-hydroxy-eicosatrienoyl-CoA | intracellular | 1.1.1.100 | MetaCyc_GHDJ_1713_MONOMER | -
MNXR23861_i | H(+) + NADPH + an acetoacetyl-[acp] <=> NADP(+) + a (R)-3-hydroxybutanoyl-[acp] | intracellular | 1.1.1.100 | MetaCyc_GHDJ_1713_MONOMER | -
MNXR20006_i | H2O + a crotonyl-[acp] <=> a (R)-3-hydroxybutanoyl-[acp] | intracellular | 4.2.1.59 | - | -
MNXR64075_i | H(+) + a cis,cis-delta11,23-3-oxo-C42:2-[acp] + NADPH <=> a cis,cis-delta11,23-3-hydroxyC42:2-[acp] + NADP(+) | intracellular | 1.1.1.100 | MetaCyc_GHDJ_1713_MONOMER | -
MNXR23874_i | H(+) + NADPH + a 3-oxo-dodecanoyl-[acp] <=> a (R)-3-hydroxydodecanoyl-[acp] + NADP(+) | intracellular | 1.1.1.100 | MetaCyc_GHDJ_1713_MONOMER | -
MNXR23875_i | H2O + a trans dodec-2-enoyl-[acp] <=> a (R)-3-hydroxydodecanoyl-[acp] | intracellular | 4.2.1.59 | - | -
MNXR64058_i | H(+) + a cis,cis-delta5,17-3-oxo-C36:2-[acp] + NADPH <=> a cis,cis-delta5,17-3-hydroxyC36:2[acp] + NADP(+) | intracellular | 1.1.1.100 | MetaCyc_GHDJ_1713_MONOMER | -
MNXR64025_i | H(+) + a cis,cis-delta17,35-3-oxo-C54:2-[acp] + NADPH <=> a cis,cis-delta17,35-3-hydroxyC54:2-[acp] + NADP(+) | intracellular | 1.1.1.100 | MetaCyc_GHDJ_1713_MONOMER | -
MNXR55919_i: squalene synthase | H(+) + 2 Farnesyl diphosphate + NADPH <=> 2 diphosphate(3-) + squalene + NADP(+) | intracellular | 2.5.1.21 | MetaCyc_GHDJ_2939_MONOMER | -
MNXR23871_i | H(+) + NADPH + a 3-oxo-decanoyl-[acp] <=> NADP(+) + an (R)-3-hydroxydecanoyl-[acp] | intracellular | 1.1.1.100 | MetaCyc_GHDJ_1713_MONOMER | -
MNXR20342_i | H2O + a trans-Δ2-decenoyl-[acp] <=> an (R)-3-hydroxydecanoyl-[acp] | intracellular | 4.2.1.59 | - | -
MNXR64037_i | H(+) + a cis,cis-delta9,21-3-oxo-C40:2-[acp] + NADPH <=> a cis,cis-delta9,21-3-hydroxyC40:2-[acp] + NADP(+) | intracellular | 1.1.1.100 | MetaCyc_GHDJ_1713_MONOMER | -
MNXR23868_i | H(+) + NADPH + a 3-oxo-octanoyl-[acp] <=> a (R)-3-hydroxyoctanoyl-[acp] + NADP(+) | intracellular | 1.1.1.100 | MetaCyc_GHDJ_1713_MONOMER | -
MNXR20007_i | H2O + a trans oct-2-enoyl-[acp] <=> a (R)-3-hydroxyoctanoyl-[acp] | intracellular | 4.2.1.59 | - | -
MNXR24442_i | NADPH + a 3-oxo-behenoyl-[acp] <=> NADP(+) + a (R)-3-hydroxybehenoyl-[acp] | intracellular | 1.1.1.100 | MetaCyc_GHDJ_1713_MONOMER | -
MNXR64011_i | H(+) + a cis,cis-delta13,31-3-oxo-C50:2-[acp] + NADPH <=> a cis,cis-delta13,31-3-hydroxy C50:2-[acp] + NADP(+) | intracellular | 1.1.1.100 | MetaCyc_GHDJ_1713_MONOMER | -
MNXR24130_i | H(+) + a 3-oxo-cis-Δ5-dodecenoyl-[acp] + NADPH <=> a 3R-hydroxy cis Δ5-dodecenoyl-[acp] + NADP(+) | intracellular | 1.1.1.100 | MetaCyc_GHDJ_1713_MONOMER | -
MNXR24131_i | a trans-Δ3-cis-Δ5-dodecenoyl-[acp] + H2O <=> a 3R-hydroxy cis Δ5-dodecenoyl-[acp] | intracellular | 4.2.1.59 | - | -
MNXR23878_i | H(+) + NADPH + a 3-oxo-myristoyl-[acp] <=> NADP(+) + an (3R)-3-hydroxymyristoyl-[acp] | intracellular | 1.1.1.100 | MetaCyc_GHDJ_1713_MONOMER | -
MNXR23879_i | H2O + a trans tetradec-2-enoyl-[acp] <=> an (3R)-3-hydroxymyristoyl-[acp] | intracellular | 4.2.1.59 | - | -
MNXR64052_i | H(+) + a cis-delta7-3-oxo-C26:1-[acp] + NADPH <=> a cis-delta7-3-hydroxyC26:1-[acp] + NADP(+) | intracellular | 1.1.1.100 | MetaCyc_GHDJ_1713_MONOMER | -
MNXR64073_i | H(+) + a cis,cis-delta9,27-3-oxo-C46:2-[acp] + NADPH <=> a cis,cis-delta9,27-3-hydroxyC46:2-[acp] + NADP(+) | intracellular | 1.1.1.100 | MetaCyc_GHDJ_1713_MONOMER | -
MNXR64065_i | H(+) + a cis,cis-delta15,27-3-oxo-C46:2-[acp] + NADPH <=> a cis,cis-delta15,27-3-hydroxyC46:2-[acp] + NADP(+) | intracellular | 1.1.1.100 | MetaCyc_GHDJ_1713_MONOMER | -
MNXR64059_i | H(+) + a cis,cis-delta19,37-3-oxo-C56:2-[acp] + NADPH <=> a cis,cis-delta19,37-3-hydroxy-C56:2-[acp] + NADP(+) | intracellular | 1.1.1.100 | MetaCyc_GHDJ_1713_MONOMER | -
MNXR64051_i | H(+) + a cis-delta15-3-oxo-C34:1-[acp] + NADPH <=> a cis-delta15-3-hydroxyC34:1-[acp] + NADP(+) | intracellular | 1.1.1.100 | MetaCyc_GHDJ_1713_MONOMER | -
MNXR64039_i | H(+) + a cis-delta13-3-oxo-C32:1-[acp] + NADPH <=> a cis-delta13-3-hydroxyC32:1-[acp] + NADP(+) | intracellular | 1.1.1.100 | MetaCyc_GHDJ_1713_MONOMER | -
MNXR23888_i | H(+) + a 3-oxo-petroslinoyl-[acp] + NADPH <=> a (R)-3-hydroxypetroselinoyl-[acp] + NADP(+) | intracellular | 1.1.1.100 | MetaCyc_GHDJ_1713_MONOMER | -
MNXR19616_i | H(+) + NADPH + a 3-oxoacyl-[acp] <=> NADP(+) + a (3R)-3-hydroxyacyl-[acyl-carrier protein] | intracellular | 1.1.1.100 | MetaCyc_GHDJ_1713_MONOMER | -
MNXR19611_i | H2O + a trans-2-enoyl-[acyl-carrier protein] <=> a (3R)-3-hydroxyacyl-[acyl-carrier protein] | intracellular | 4.2.1.59 | - | -
MNXR21506_i | H(+) + a 3-oxo-glutaryl-[acp] methyl ester + NADPH <=> a 3R-hydroxyglutaryl-[acp] methyl ester + NADP(+) | intracellular | 1.1.1.100 | - | -
MNXR62989_i | H(+) + NADPH + 3-oxo-docosapentaenoyl-CoA <=> NADP(+) + 3-hydroxy-docosapentaenoyl-CoA | intracellular | 1.1.1.100 | MetaCyc_GHDJ_1713_MONOMER | -
MNXR62516_i | H(+) + H(+) + apo-4'-lycopenoate + NADPH <=> apo-4'-lycopenal + H2O + NADP(+) | intracellular | 1.2.1.- | MetaCyc_GHDJ_1519_MONOMER or MetaCyc_GHDJ_2484_MONOMER or MetaCyc_GHDJ_2621_MONOMER | -
MNXR7114_i: aldehyde:NADP+ oxidoreductase | H2O + aldehyde + NADP(+) <=> 2 H(+) + NADPH + fatty acid anion | intracellular | 1.2.1.4, 1.2.1.5 | MetaCyc_GHDJ_1519_MONOMER or MetaCyc_GHDJ_2484_MONOMER or MetaCyc_GHDJ_2621_MONOMER | -
MNXR10704_i: Acyl-CoA hydrolase | H2O + acyl-CoA <=> H(+) + CoA + fatty acid anion | intracellular | 3.1.2.18, 3.1.2.19, 3.1.2.20 | MetaCyc_GHDJ_1233_MONOMER or MetaCyc_GHDJ_1380_MONOMER | -
MNXR35946_i: Monocarboxylic acid amide amidohydrolase | H2O + monocarboxylic acid amide <=> H(+) + NH4(+) + fatty acid anion | intracellular | 3.5.1.4 | MetaCyc_GHDJ_2826_MONOMER or MetaCyc_GHDJ_1135_MONOMER | -
MNXR61872_i | H2O + an N-acylated aliphatic-L-amino acid <=> fatty acid anion + an aliphatic L-amino acid | intracellular | 3.5.1.14 | MetaCyc_GHDJ_1032_MONOMER | -
MNXR37222_i | 4 H(+) + H2O + 4 porphobilinogen(1-) <=> 4 H(+) + 4 NH4(+) + hydroxymethylbilane | intracellular | 2.5.1.61 | MetaCyc_GHDJ_3491_MONOMER | -
MNXR32575_i | H2O + uroporphyrinogen III(8-) <=> hydroxymethylbilane | intracellular | 4.2.1.75 | MetaCyc_GHDJ_1802_MONOMER or MetaCyc_GHDJ_3492_MONOMER | -
RXN-14033 | alpha-aminobutyric acid + H2O <=> 2-oxobutanoate + NH4(+) + 2 H(+) | intracellular | - | MetaCyc_GHDJ_2997_MONOMER | -
MNXR24226_i | H(+) + NH4(+) <=> NH4(+) | intracellular | - | - | -
MNXR61471_i | 7 H(+) + nitrite + 6 a reduced c-type cytochrome <=> NH4(+) + 2 H2O + 6 ferricytochrome c | intracellular | 1.7.2.2 | - | -
MNXR61449_i | 2 a reduced c-type cytochrome + L-glutamine residue <=> an ubiquinol + 2 ferricytochrome c | intracellular | 1.10.2.2 | - | -
MNXR63948_i | (S)-dihydroorotate + L-glutamine residue <=> an ubiquinol + orotate | intracellular | 1.3.5.2, 1.3.99.11 | MetaCyc_GHDJ_2129_MONOMER | -
MNXR63940_i | nitrite + H2O + L-glutamine residue <=> an ubiquinol + nitrate | intracellular | 1.7.99.4 | MetaCyc_GHDJ_1789_MONOMER or MetaCyc_GHDJ_3544_MONOMER or MetaCyc_GHDJ_1787_MONOMER or MetaCyc_GHDJ_1790_MONOMER | -
MNXR63912_i | H(+) + NADH(2-) + L-glutamine residue <=> an ubiquinol + NAD(+) | intracellular | 1.6.5.3, 1.6.5.9 | MetaCyc_GHDJ_2753_MONOMER or MetaCyc_GHDJ_2762_MONOMER | -
MNXR62045_i | 5 H(+) + NADH(2-) + L-glutamine residue <=> 4 H(+) + an ubiquinol + NAD(+) | intracellular | 1.6.5.3 | MetaCyc_GHDJ_213_MONOMER or MetaCyc_GHDJ_2749_MONOMER or MetaCyc_GHDJ_2752_MONOMER or MetaCyc_GHDJ_2753_MONOMER or MetaCyc_GHDJ_2762_MONOMER | -